A KEGG organism pathway
Organism: Sporosarcina sp. PTS2304 (Prokaryotes > Bacteria > Bacilli > Sporosarcina)
Projected from a reference pathway through KEGG orthologs, so not all of it need apply to this organism.
Only part of this genome's gene assignments is listed here.

Reaction sequence 1 (genes listed for only part of it):
1) L-Histidine => Urocanate. L-Histidine <=> Urocanate + Ammonia (R01168, EC 4.3.1.3). Catalysed by histidine ammonia-lyase: hutH (DV702_00140), hutH (DV702_07445).
2) Urocanate => 4-Imidazolone-5-propanoate. 4-Imidazolone-5-propanoate <=> Urocanate + H2O (R02914, EC 4.2.1.49). Catalysed by urocanate hydratase: hutU (DV702_00415).
3) 4-Imidazolone-5-propanoate => N-Formimino-L-glutamate. Reaction R02288.
4) N-Formimino-L-glutamate => N-Formyl-L-glutamate. Reaction R02286.
5) N-Formyl-L-glutamate => L-Glutamate. Reaction R00525.
- Alternative to steps 4-5: N-Formimino-L-glutamate => L-Glutamate. N-Formimino-L-glutamate + H2O <=> L-Glutamate + Formamide (R02285, EC 3.5.3.8). Catalysed by formiminoglutamase: hutG (DV702_14665).

Reaction sequence 2 (genes listed for only part of it):
1) 5-Phospho-alpha-D-ribose 1-diphosphate <=> 1-(5-Phospho-D-ribosyl)-ATP. 1-(5-Phospho-D-ribosyl)-ATP + Diphosphate <=> ATP + 5-Phospho-alpha-D-ribose 1-diphosphate (R01071, EC 2.4.2.17). Catalysed by ATP phosphoribosyltransferase: DV702_07320; ATP phosphoribosyltransferase regulatory subunit: hisZ (DV702_07325).
2) 1-(5-Phospho-D-ribosyl)-ATP => Phosphoribosyl-AMP. 1-(5-Phospho-D-ribosyl)-ATP + H2O <=> Phosphoribosyl-AMP + Diphosphate (R04035, EC 3.6.1.31). Catalysed by phosphoribosyl-AMP cyclohydrolase / phosphoribosyl-ATP pyrophosphohydrolase: DV702_07295.
3) Phosphoribosyl-AMP => 5-(5-Phospho-D-ribosylaminoformimino)-1-(5-phosphoribosyl)-imidazole-4-carboxamide. Phosphoribosyl-AMP + H2O <=> 5-(5-Phospho-D-ribosylaminoformimino)-1-(5-phosphoribosyl)-imidazole-4-carboxamide (R04037, EC 3.5.4.19). Catalysed by phosphoribosyl-AMP cyclohydrolase / phosphoribosyl-ATP pyrophosphohydrolase: DV702_07295.
4) 5-(5-Phospho-D-ribosylaminoformimino)-1-(5-phosphoribosyl)-imidazole-4-carboxamide <=> N-(5'-Phospho-D-1'-ribulosylformimino)-5-amino-1-(5''-phospho-D-ribosyl)-4-imidazolecarboxamide (R04640, EC 5.3.1.16). Catalysed by phosphoribosylformimino-5-aminoimidazole carboxamide ribotide isomerase: hisA (DV702_07305).
5) N-(5'-Phospho-D-1'-ribulosylformimino)-5-amino-1-(5''-phospho-D-ribosyl)-4-imidazolecarboxamide => D-erythro-1-(Imidazol-4-yl)glycerol 3-phosphate. N-(5'-Phospho-D-1'-ribulosylformimino)-5-amino-1-(5''-phospho-D-ribosyl)-4-imidazolecarboxamide + L-Glutamine <=> D-erythro-1-(Imidazol-4-yl)glycerol 3-phosphate + 1-(5'-Phosphoribosyl)-5-amino-4-imidazolecarboxamide + L-Glutamate (R04558, EC 4.3.2.10). Catalysed by imidazole glycerol-phosphate synthase subunit HisF: DV702_07300.
6) D-erythro-1-(Imidazol-4-yl)glycerol 3-phosphate => 3-(Imidazol-4-yl)-2-oxopropyl phosphate. Reaction R03457.
7) 3-(Imidazol-4-yl)-2-oxopropyl phosphate <=> L-Histidinol phosphate. L-Histidinol phosphate + 2-Oxoglutarate <=> 3-(Imidazol-4-yl)-2-oxopropyl phosphate + L-Glutamate (R03243, EC 2.6.1.9). Catalysed by histidinol-phosphate aminotransferase: DV702_03480, DV702_07290.
8) L-Histidinol phosphate => L-Histidinol. Reaction R03013.
9) L-Histidinol => L-Histidinal. L-Histidinol + NAD+ <=> L-Histidinal + NADH + H+ (R03012, EC 1.1.1.23). Catalysed by histidinol dehydrogenase: hisD (DV702_07315).
10) L-Histidinal => L-Histidine. L-Histidinal + H2O + NAD+ <=> L-Histidine + NADH + H+ (R01163, EC 1.1.1.23). Catalysed by histidinol dehydrogenase: hisD.

Further reactions:
- Imidazole-4-acetaldehyde => Imidazole-4-acetate. Imidazole-4-acetaldehyde + NAD+ + H2O <=> Imidazole-4-acetate + NADH + H+ (R04065, EC 1.2.1.3). Catalysed by aldehyde dehydrogenase (NAD+): DV702_01725, DV702_05140, DV702_05145.

This pathway is Histidine metabolism - Sporosarcina sp. PTS2304.
KEGG pathway spos00340
Class: Metabolism > Amino acid metabolism

Modules complete in this genome:
- Histidine degradation, histidine => N-formiminoglutamate => glutamate (M00045)
